Peptidoglycan biosynthesis in Acetivibrio thermocellus ATCC 27405
Subsystem of KBase model GCF_000015865.1, a genome-scale metabolic model of Acetivibrio thermocellus ATCC 27405. It holds 7 reactions and 4 genes.
The model file names no subsystems; reactions are grouped by the subsystem or pathway that their identifiers have in BiGG, VMH, KEGG or MetaCyc, so a group may be only a fragment of its pathway.

1. Undecaprenyl-diphosphate phosphohydrolase (rxn03901_c0), EC 3.6.1.27
   H2O + Bactoprenyl diphosphate → Phosphate + 2 H+ + Undecaprenylphosphate  (cytosol)
   Genes: CTHE_RS11985

2. UDPMurAc(oyl-L-Ala-D-gamma-Glu-L-Lys-D-Ala-D-Ala):undecaprenyl-phosphate phospho-N-acetylmuramoyl-pentapeptide-transferase (rxn03903_c0), EC 2.7.8.13
   Undecaprenylphosphate + UDPMurAc(oyl-L-Ala-D-gamma-Glu-L-Lys-D-Ala-D-Ala) ⇌ UMP + MurAc(oyl-L-Ala-D-gamma-Glu-L-Lys-D-Ala-D-Ala)-diphospho- undecaprenol  (cytosol)
   Genes: mraY

3. UDP-N-acetylmuramoyl-L-alanyl-gamma-D-glutamyl-meso-2,6-diaminopimeloyl-D-alanyl-D-alanine:undecaprenyl-phosphate phospho-N-acetylmuramoyl-pentapeptide-transferase (rxn03904_c0), EC 2.7.8.13
   Undecaprenylphosphate + UDP-N-acetylmuramoyl-L-alanyl-D-glutamyl-6-carboxy-L-lysyl-D-alanyl- D-alanine ⇌ UMP + Undecaprenyl-diphospho-N-acetylmuramoyl-L-alanyl-D-glutamyl-meso-2-6-diaminopimeloyl-D-alanyl-D-alanine  (cytosol)
   Genes: mraY

4. UDP-N-acetyl-D-glucosamine:undecaprenyl-diphospho-N-acetylmuramoyl-L-alanyl-gamma-D-glutamyl-meso-2,6-diaminopimeloyl-D-alanyl-D-alanine 4-beta-N-acetylglucosaminlytransferase (rxn03408_c0), EC 2.4.1.227
   UDP-N-acetylglucosamine + Undecaprenyl-diphospho-N-acetylmuramoyl-L-alanyl-D-glutamyl-meso-2-6-diaminopimeloyl-D-alanyl-D-alanine ⇌ UDP + Undecaprenyl-diphospho-N-acetylmuramoyl--N-acetylglucosamine-L-ala-D-glu-meso-2-6-diaminopimeloyl-D-ala-D-ala  (cytosol)
   Genes: murG

5. Undecaprenyl-diphospho-N-acetylmuramoyl-(N-acetylglucosamine)- (rxn03409_c0), EC 6.3.1.2
   ATP + NH3 + Undecaprenyl-diphospho-N-acetylmuramoyl--N-acetylglucosamine-L-ala-D-glu-meso-2-6-diaminopimeloyl-D-ala-D-ala → ADP + Phosphate + H+ + Undecaprenyl-diphospho-N-acetylmuramoyl-(N-acetylglucosamine)-L-alanyl-D-glutaminyl-meso-2,6-diaminopimeloyl-D-alanyl-D-alanine  (cytosol)
   Genes: glnA

6. UDP-N-acetyl-D-glucosamine:N-acetyl-alpha-D-muramyl(oyl-L-Ala-gamma-D-Glu-L-Lys-D-Ala-D-Ala)-diphosphoundecaprenol 4-beta-N-acetylglucosaminlytransferase (rxn03933_c0), EC 2.4.1.227
   UDP-N-acetylglucosamine + MurAc(oyl-L-Ala-D-gamma-Glu-L-Lys-D-Ala-D-Ala)-diphospho- undecaprenol ⇌ UDP + Undecaprenyl-diphospho-N-acetylmuramoyl-(N-acetylglucosamine)-L-alanyl-gamma-D-glutamyl-L-lysyl-D-alanyl-D-alanine  (cytosol)
   Genes: murG

7. Undecaprenyl-diphospho-N-acetylmuramoyl-(N-acetylglucosamine)-L-alanyl-gamma-D-glutamyl-L-lysyl-D-alanyl-D-alanine:ammonia ligase (ADP-forming) (rxn03407_c0), EC 6.3.5.-
   ATP + NH3 + Undecaprenyl-diphospho-N-acetylmuramoyl-(N-acetylglucosamine)-L-alanyl-gamma-D-glutamyl-L-lysyl-D-alanyl-D-alanine → ADP + Phosphate + H+ + Undecaprenyl-diphospho-N-acetylmuramoyl-(N-acetylglucosamine)-L-alanyl-D-isoglutaminyl-L-lysyl-D-alanyl-D-alanine  (cytosol)
   Genes: glnA